Pyrimidine catabolism in Staphylococcus aureus M0237
Subsystem of AGORA2 Staphylococcus aureus M0237, a genome-scale metabolic model of Staphylococcus aureus M0237, version 2.01. It holds 10 reactions and 4 genes.

- dCMP + H2O + H+ ⇌ dUMP + Ammonium in the cytosol. DCMP Deaminase (EC 3.5.4.12), encoded by SY5_RS12300. Rhea 22927; KEGG R01663; MetaNetX MNXR97185.
- dUMP + H2O → Deoxyuridine + phosphate in the cytosol. 5-Nucleotidase (dUMP) (EC 3.1.3.5, 3.1.3.89), encoded by SY5_RS17790. Rhea 29358; KEGG R02102; MetaNetX MNXR102028.
- H2O + UMP → phosphate + Uridine in the cytosol. 5-Nucleotidase (UMP) (EC 3.1.3.5), encoded by SY5_RS17790. Rhea 29362; KEGG R00963; MetaNetX MNXR102032.
- phosphate + Uridine ⇌ alpha-D-Ribose 1-phosphate + uracil in the cytosol. Pyrimidine-Nucleoside Phosphorylase (Uracil) (EC 2.4.2.2, 2.4.2.3), encoded by SY5_RS14845. Rhea 24391; KEGG R01876; MetaNetX MNXR103377.
- cytosine + alpha-D-Ribose 1-phosphate ⇌ Cytidine + phosphate in the cytosol. pyrimidine nucleoside phosphorylase cytosine (EC 2.4.2.2), encoded by SY5_RS14845. MetaNetX MNXR4547.
- Cytidine + H2O + H+ → Ammonium + Uridine in the cytosol. Cytidine Deaminase (EC 3.5.4.5), encoded by SY5_RS12200. Rhea 16072; KEGG R01878; MetaNetX MNXR97039.
- dCMP + H2O → Deoxycytidine + phosphate in the cytosol. 5-Nucleotidase (dCMP) (EC 3.1.3.5, 3.1.3.89), encoded by SY5_RS17790. Rhea 29366; KEGG R01664; MetaNetX MNXR102033.
- Deoxycytidine + H2O + H+ → Deoxyuridine + Ammonium in the cytosol. Deoxycytidine Deaminase (EC 3.5.4.5), encoded by SY5_RS12200. Rhea 13436; KEGG R02485; MetaNetX MNXR97207.
- CMP + H2O → Cytidine + phosphate in the cytosol. 5-Nucleotidase (CMP) (EC 3.1.3.5, 3.1.3.91), encoded by SY5_RS17790. Rhea 29370; KEGG R00511; MetaNetX MNXR102034.
- dTMP + H2O → phosphate + Thymidine in the cytosol. 5-Nucleotidase (dTMP) (EC 3.1.3.35, 3.1.3.5, 3.1.3.89), encoded by SY5_RS17790. Rhea 11083; KEGG R01569; MetaNetX MNXR102035.

Genes: SY5_RS12200, SY5_RS12300, SY5_RS17790, SY5_RS14845